modelPP_PHO (edkerk/pcSecYeastSpecies): Reactions with no subsystem (part 55 of 129)
Organism: Komagataella phaffii GS115
18092 reactions and 849 genes.

9148. PAS_chr1-4_0490_ER no real function4 (PAS_chr1-4_0490_ERAD4B)
   PAS_chr1-4_0490_misf_G2 => PAS_chr1-4_0490_misf_G3  (endoplasmic reticulum)

9149. PAS chr1-4 0490 GPImisfoldII (PAS_chr1-4_0490_ERAD5B)
   PAS_chr1-4_0490_misf_G3 => PAS_chr1-4_0490_misf_G4  (endoplasmic reticulum)

9150. PAS_chr1-4_0490_Survaliancecplx formation of misfoled protein_Yos9p_Hrd3p_Hrd1p_Usa1p_Der1p (PAS_chr1-4_0490_ERADL_sec_Ubc6p_Ubc7p_Yos9p_Hrd1p_Hrd3p_Der1p_Usa1p_complex)
   PAS_chr1-4_0490_misf_G4 => PAS_chr1-4_0490_misf_G5  (endoplasmic reticulum)

9151. PAS_chr1-4_0490_cycle_accumulation
   PAS_chr1-4_0490_misf => PAS_chr1-4_0490_misf2  (endoplasmic reticulum)

9152. PAS chr1-4 0490 cycle accumulation sec acc kar2p complex (PAS_chr1-4_0490_cycle_accumulation_sec_acc_Kar2p_complex)
   30 ATP + 30 H2O + PAS_chr1-4_0490_misf2 => 30 ADP + 30 Phosphate + 30 H+ + PAS_chr1-4_0490_misfolding_acc  (endoplasmic reticulum)

9153. PAS chr1-4 0490 ERAD sec Dsk2p Rad23p Uba1p complex (PAS_chr1-4_0490_ERAD7C_sec_Dsk2p_Rad23p_Uba1p_complex)
   PAS_chr1-4_0490_misf_G6 => PAS_chr1-4_0490_misfolding  (cytoplasm)

9154. PAS_chr1-4_0490_degradation_misfolding_c
   PAS_chr1-4_0490_misfolding => PAS_chr1-4_0490_subunit  (cytoplasm)

9155. r_PAS_chr1-4_0490_subunit_degradation
   126 H2O + 126 ATP + PAS_chr1-4_0490_subunit => 126 H+ + 126 Phosphate + L-Glutamine + 19 L-Glutamate + 126 ADP + 2 L-Methionine + 11 L-Serine + 15 L-Alanine + 8 L-Aspartate + 11 Glycine + 3 L-Asparagine + 2 L-Phenylalanine + 5 L-Lysine + 2 L-Threonine + 7 L-Leucine + 5 L-Valine + 3 L-Proline + 4 L-Isoleucine  (cytoplasm)

9156. PAS_chr1-4_0490_s_COPII_normal_ERGL1A_sec_Sec12p_Sar1p_Sec23p_Sec24p_Erv29p_Bet1p_Bos1p_complex Pre budding complex forming for soluble proteins (PAS_chr1-4_0490_COPII_normal_ERGL1A_sec_Sec12p_Sar1p_Sec23p_Sec24p_Erv29p_Bet1p_Bos1p_complex)
   H2O + GTP + PAS_chr1-4_0490 => Phosphate + H+ + GDP + PAS_chr1-4_0490_COP_coated  (endoplasmic reticulum)

9157. PAS_chr1-4_0490_s_COPII_normal_ERGL1A_sec_Sec12p_Sar1p_Shl23p_Lst1p_Erv29p_Bet1p_Bos1p_complex Pre budding complex forming for soluble proteins (PAS_chr1-4_0490_COPII_normal_ERGL1A_sec_Sec12p_Sar1p_Shl23p_Lst1p_Erv29p_Bet1p_Bos1p_complex)
   H2O + GTP + PAS_chr1-4_0490 => Phosphate + H+ + GDP + PAS_chr1-4_0490_COP_coated  (endoplasmic reticulum)

9158. PAS_chr1-4_0490 Mature (PAS_chr1-4_0490_Mature)
   PAS_chr1-4_0490 => PAS_chr1-4_0490_mature  (Golgi)

9159. PAS_chr1-4_0493 folding into n (PAS_chr1-4_0493_folding_n)
   PAS_chr1-4_0493_peptide => PAS_chr1-4_0493_folding  (nucleus)

9160. PAS_chr1-4_0493 Misfolding (PAS_chr1-4_0493_misfold_n)
   PAS_chr1-4_0493_folding => PAS_chr1-4_0493_misfolding  (nucleus)

9161. PAS_chr1-4_0493 Misfolding (PAS_chr1-4_0493_degradation_misfolding_n)
   PAS_chr1-4_0493_misfolding => PAS_chr1-4_0493_subunit  (nucleus)

9162. PAS_chr1-4_0539 folding into n (PAS_chr1-4_0539_folding_n)
   PAS_chr1-4_0539_peptide => PAS_chr1-4_0539_folding  (nucleus)

9163. PAS_chr1-4_0539 Misfolding (PAS_chr1-4_0539_misfold_n)
   PAS_chr1-4_0539_folding => PAS_chr1-4_0539_misfolding  (nucleus)

9164. PAS_chr1-4_0539 Misfolding (PAS_chr1-4_0539_degradation_misfolding_n)
   PAS_chr1-4_0539_misfolding => PAS_chr1-4_0539_subunit  (nucleus)

9165. PAS_chr1-4_0592 folding into n (PAS_chr1-4_0592_folding_n)
   PAS_chr1-4_0592_peptide => PAS_chr1-4_0592_folding  (nucleus)

9166. PAS_chr1-4_0592 Misfolding (PAS_chr1-4_0592_misfold_n)
   PAS_chr1-4_0592_folding => PAS_chr1-4_0592_misfolding  (nucleus)

9167. PAS_chr1-4_0592 Misfolding (PAS_chr1-4_0592_degradation_misfolding_n)
   PAS_chr1-4_0592_misfolding => PAS_chr1-4_0592_subunit  (nucleus)

9168. PAS_chr1-4_0640 folding into n (PAS_chr1-4_0640_folding_n)
   PAS_chr1-4_0640_peptide => PAS_chr1-4_0640_folding  (nucleus)

9169. PAS_chr1-4_0640 Misfolding (PAS_chr1-4_0640_misfold_n)
   PAS_chr1-4_0640_folding => PAS_chr1-4_0640_misfolding  (nucleus)

9170. PAS_chr1-4_0640 Misfolding (PAS_chr1-4_0640_degradation_misfolding_n)
   PAS_chr1-4_0640_misfolding => PAS_chr1-4_0640_subunit  (nucleus)

9171. PAS_chr1-4_0642 folding into n (PAS_chr1-4_0642_folding_n)
   PAS_chr1-4_0642_peptide => PAS_chr1-4_0642_folding  (nucleus)

9172. PAS_chr1-4_0642 Misfolding (PAS_chr1-4_0642_misfold_n)
   PAS_chr1-4_0642_folding => PAS_chr1-4_0642_misfolding  (nucleus)

9173. PAS_chr1-4_0642 Misfolding (PAS_chr1-4_0642_degradation_misfolding_n)
   PAS_chr1-4_0642_misfolding => PAS_chr1-4_0642_subunit  (nucleus)

9174. PAS_chr1-4_0664 folding into n (PAS_chr1-4_0664_folding_n)
   PAS_chr1-4_0664_peptide => PAS_chr1-4_0664_folding  (nucleus)

9175. PAS_chr1-4_0664 Misfolding (PAS_chr1-4_0664_misfold_n)
   PAS_chr1-4_0664_folding => PAS_chr1-4_0664_misfolding  (nucleus)

9176. PAS_chr1-4_0664 Misfolding (PAS_chr1-4_0664_degradation_misfolding_n)
   PAS_chr1-4_0664_misfolding => PAS_chr1-4_0664_subunit  (nucleus)

9177. PAS_chr2-1_0030 folding into n (PAS_chr2-1_0030_folding_n)
   PAS_chr2-1_0030_peptide => PAS_chr2-1_0030_folding  (nucleus)

9178. PAS_chr2-1_0030 Misfolding (PAS_chr2-1_0030_misfold_n)
   PAS_chr2-1_0030_folding => PAS_chr2-1_0030_misfolding  (nucleus)

9179. PAS_chr2-1_0030 Misfolding (PAS_chr2-1_0030_degradation_misfolding_n)
   PAS_chr2-1_0030_misfolding => PAS_chr2-1_0030_subunit  (nucleus)

9180. PAS_chr2-1_0234 folding into n (PAS_chr2-1_0234_folding_n)
   PAS_chr2-1_0234_peptide => PAS_chr2-1_0234_folding  (nucleus)

9181. PAS_chr2-1_0234 Misfolding (PAS_chr2-1_0234_misfold_n)
   PAS_chr2-1_0234_folding => PAS_chr2-1_0234_misfolding  (nucleus)

9182. PAS_chr2-1_0234 Misfolding (PAS_chr2-1_0234_degradation_misfolding_n)
   PAS_chr2-1_0234_misfolding => PAS_chr2-1_0234_subunit  (nucleus)

9183. PAS_chr2-1_0245 folding into n (PAS_chr2-1_0245_folding_n)
   PAS_chr2-1_0245_peptide => PAS_chr2-1_0245_folding  (nucleus)

9184. PAS_chr2-1_0245 Misfolding (PAS_chr2-1_0245_misfold_n)
   PAS_chr2-1_0245_folding => PAS_chr2-1_0245_misfolding  (nucleus)

9185. PAS_chr2-1_0245 Misfolding (PAS_chr2-1_0245_degradation_misfolding_n)
   PAS_chr2-1_0245_misfolding => PAS_chr2-1_0245_subunit  (nucleus)

9186. PAS_chr2-1_0378 folding into n (PAS_chr2-1_0378_folding_n)
   PAS_chr2-1_0378_peptide => PAS_chr2-1_0378_folding  (nucleus)

9187. PAS_chr2-1_0378 Misfolding (PAS_chr2-1_0378_misfold_n)
   PAS_chr2-1_0378_folding => PAS_chr2-1_0378_misfolding  (nucleus)

9188. PAS_chr2-1_0378 Misfolding (PAS_chr2-1_0378_degradation_misfolding_n)
   PAS_chr2-1_0378_misfolding => PAS_chr2-1_0378_subunit  (nucleus)

9189. PAS_chr2-1_0481 folding into n (PAS_chr2-1_0481_folding_n)
   PAS_chr2-1_0481_peptide => PAS_chr2-1_0481_folding  (nucleus)

9190. Mach_Ribosome_complex_formation
   PAS_chr3_1091_folding [cytoplasm] + PAS_chr1-4_0471_folding [cytoplasm] + PAS_chr4_0524_folding [cytoplasm] + PAS_chr1-4_0589_folding [cytoplasm] + PAS_chr1-3_0115_folding [cytoplasm] + PAS_chr4_0246_folding [cytoplasm] + PAS_chr3_0762_folding [cytoplasm] + PAS_FragD_0014_folding [cytoplasm] + PAS_chr4_0094_folding [cytoplasm] + PAS_chr4_0211_folding [cytoplasm] + PAS_chr1-1_0439_folding [cytoplasm] + PAS_chr1-4_0422_folding [cytoplasm] + PAS_FragD_0013_folding [cytoplasm] + PAS_chr2-1_0584_folding [cytoplasm] + PAS_chr3_1200_folding [cytoplasm] + PAS_chr4_0456_folding [cytoplasm] + PAS_chr2-1_0481_folding [nucleus] + PAS_chr1-4_0491_folding [cytoplasm] + PAS_chr4_0414_folding [cytoplasm] + PAS_chr2-1_0779_folding [cytoplasm] + PAS_chr2-1_0783_folding [cytoplasm] + PAS_chr1-4_0353_folding [cytoplasm] + PAS_chr2-2_0257_folding [cytoplasm] + PAS_chr3_0596_folding [cytoplasm] + PAS_chr1-1_0076_folding [cytoplasm] + PAS_chr2-1_0482_folding [cytoplasm] + PAS_chr4_0348_folding [cytoplasm] + PAS_chr4_0292_folding [cytoplasm] + PAS_chr2-2_0326_folding [cytoplasm] + PAS_chr2-1_0362_folding [cytoplasm] + PAS_chr2-1_0634_folding [cytoplasm] + PAS_chr1-1_0283_folding [cytoplasm] + PAS_chr1-4_0235_folding [cytoplasm] + PAS_chr1-4_0504_folding [cytoplasm] + PAS_chr3_0290_folding [vacuolar membrane] + PAS_chr3_0722_folding [nucleus] + PAS_chr1-4_0063_folding [cytoplasm] + PAS_chr1-1_0183_folding [cytoplasm] + PAS_chr1-1_0219_folding [cytoplasm] + PAS_chr4_0107_folding [cytoplasm] + PAS_chr4_0139_folding [cytoplasm] + PAS_chr1-3_0034_folding [cytoplasm] + PAS_chr1-1_0345_folding [cytoplasm] + PAS_chr4_0131_folding [cytoplasm] + PAS_chr2-2_0229_folding [cytoplasm] + PAS_chr2-1_0022_folding [cytoplasm] + PAS_chr1-1_0216_folding [cytoplasm] + PAS_chr1-1_0382_folding [cytoplasm] + PAS_chr1-1_0236_folding [cytoplasm] + PAS_chr2-2_0054_folding [cytoplasm] + PAS_chr4_0669_folding [cytoplasm] + PAS_chr1-1_0189_folding [cytoplasm] + PAS_chr4_0413_folding [cytoplasm] + PAS_c131_0011_folding [cytoplasm] + PAS_chr2-1_0658_folding [cytoplasm] + PAS_chr4_0208_folding [cytoplasm] + PAS_chr2-2_0109_folding [cytoplasm] + PAS_chr1-4_0352_folding [cytoplasm] + PAS_chr3_0091_folding [cytoplasm] + PAS_chr3_0054_folding [cytoplasm] + PAS_chr1-4_0680_folding [cytoplasm] + PAS_chr4_0041_folding [cytoplasm] + PAS_chr1-3_0300_folding [cytoplasm] + PAS_chr2-1_0086_folding [cytoplasm] + PAS_chr4_0814_folding [cytoplasm] + PAS_chr4_0267_folding [cytoplasm] + AT250_GQ_6800282_folding [cytoplasm] + PAS_chr2-1_0728_folding [cytoplasm] + PAS_chr4_0374_folding [cytoplasm] + PAS_chr2-1_0087_folding [cytoplasm] + PAS_chr4_0180_folding [cytoplasm] + PAS_chr3_1057_folding [cytoplasm] + PAS_chr1-4_0275_folding [cytoplasm] + PAS_chr1-4_0239_folding [cytoplasm] + PAS_chr1-1_0302_folding [cytoplasm] + PAS_FragB_0036_folding [cytoplasm] + PAS_chr1-1_0337_folding [cytoplasm] + PAS_chr1-4_0412_folding [cytoplasm] + PAS_chr2-1_0483_folding [cytoplasm] + PAS_chr2-1_0486_folding [cytoplasm] + AT250_GQ_6804763_folding [cytoplasm] + PAS_chr3_0194_folding [cytoplasm] + PAS_chr3_0335_folding [cytoplasm] + PAS_chr1-3_0068_folding [cytoplasm] + PAS_chr4_0412_folding [cytoplasm] + PAS_chr4_0982_folding [cytoplasm] + PAS_chr1-4_0490_folding [cytoplasm] => Mach_Ribosome_complex [cytoplasm]

9191. PAS_chr2-1_0481 Misfolding (PAS_chr2-1_0481_misfold_n)
   PAS_chr2-1_0481_folding => PAS_chr2-1_0481_misfolding  (nucleus)

9192. PAS_chr2-1_0481 Misfolding (PAS_chr2-1_0481_degradation_misfolding_n)
   PAS_chr2-1_0481_misfolding => PAS_chr2-1_0481_subunit  (nucleus)

9193. PAS_chr2-1_0592 folding into n (PAS_chr2-1_0592_folding_n)
   PAS_chr2-1_0592_peptide => PAS_chr2-1_0592_folding  (nucleus)

9194. PAS_chr2-1_0592 Misfolding (PAS_chr2-1_0592_misfold_n)
   PAS_chr2-1_0592_folding => PAS_chr2-1_0592_misfolding  (nucleus)

9195. PAS_chr2-1_0592 Misfolding (PAS_chr2-1_0592_degradation_misfolding_n)
   PAS_chr2-1_0592_misfolding => PAS_chr2-1_0592_subunit  (nucleus)

9196. PAS_chr2-1_0606 folding into n (PAS_chr2-1_0606_folding_n)
   PAS_chr2-1_0606_peptide => PAS_chr2-1_0606_folding  (nucleus)

9197. PAS_chr2-1_0606 Misfolding (PAS_chr2-1_0606_misfold_n)
   PAS_chr2-1_0606_folding => PAS_chr2-1_0606_misfolding  (nucleus)

9198. PAS_chr2-1_0606 Misfolding (PAS_chr2-1_0606_degradation_misfolding_n)
   PAS_chr2-1_0606_misfolding => PAS_chr2-1_0606_subunit  (nucleus)

9199. PAS_chr2-1_0655 folding into n (PAS_chr2-1_0655_folding_n)
   PAS_chr2-1_0655_peptide => PAS_chr2-1_0655_folding  (nucleus)

9200. PAS_chr2-1_0655 Misfolding (PAS_chr2-1_0655_misfold_n)
   PAS_chr2-1_0655_folding => PAS_chr2-1_0655_misfolding  (nucleus)

9201. PAS_chr2-1_0655 Misfolding (PAS_chr2-1_0655_degradation_misfolding_n)
   PAS_chr2-1_0655_misfolding => PAS_chr2-1_0655_subunit  (nucleus)

9202. PAS_chr2-1_0680 folding into n (PAS_chr2-1_0680_folding_n)
   PAS_chr2-1_0680_peptide => PAS_chr2-1_0680_folding  (nucleus)

9203. PAS_chr2-1_0680 Misfolding (PAS_chr2-1_0680_misfold_n)
   PAS_chr2-1_0680_folding => PAS_chr2-1_0680_misfolding  (nucleus)

9204. PAS_chr2-1_0680 Misfolding (PAS_chr2-1_0680_degradation_misfolding_n)
   PAS_chr2-1_0680_misfolding => PAS_chr2-1_0680_subunit  (nucleus)

9205. PAS_chr2-1_0709 folding into n (PAS_chr2-1_0709_folding_n)
   PAS_chr2-1_0709_peptide => PAS_chr2-1_0709_folding  (nucleus)

9206. PAS_chr2-1_0709 Misfolding (PAS_chr2-1_0709_misfold_n)
   PAS_chr2-1_0709_folding => PAS_chr2-1_0709_misfolding  (nucleus)

9207. PAS_chr2-1_0709 Misfolding (PAS_chr2-1_0709_degradation_misfolding_n)
   PAS_chr2-1_0709_misfolding => PAS_chr2-1_0709_subunit  (nucleus)

9208. PAS_chr2-1_0725 folding into n (PAS_chr2-1_0725_folding_n)
   PAS_chr2-1_0725_peptide => PAS_chr2-1_0725_folding  (nucleus)

9209. PAS_chr2-1_0725 Misfolding (PAS_chr2-1_0725_misfold_n)
   PAS_chr2-1_0725_folding => PAS_chr2-1_0725_misfolding  (nucleus)

9210. PAS_chr2-1_0725 Misfolding (PAS_chr2-1_0725_degradation_misfolding_n)
   PAS_chr2-1_0725_misfolding => PAS_chr2-1_0725_subunit  (nucleus)

9211. PAS_chr2-1_0781 folding into n (PAS_chr2-1_0781_folding_n)
   PAS_chr2-1_0781_peptide => PAS_chr2-1_0781_folding  (nucleus)

9212. PAS_chr2-1_0781 Misfolding (PAS_chr2-1_0781_misfold_n)
   PAS_chr2-1_0781_folding => PAS_chr2-1_0781_misfolding  (nucleus)

9213. PAS_chr2-1_0781 Misfolding (PAS_chr2-1_0781_degradation_misfolding_n)
   PAS_chr2-1_0781_misfolding => PAS_chr2-1_0781_subunit  (nucleus)

9214. PAS_chr2-1_0861 folding into n (PAS_chr2-1_0861_folding_n)
   PAS_chr2-1_0861_peptide => PAS_chr2-1_0861_folding  (nucleus)

9215. PAS_chr2-1_0861 Misfolding (PAS_chr2-1_0861_misfold_n)
   PAS_chr2-1_0861_folding => PAS_chr2-1_0861_misfolding  (nucleus)

9216. PAS_chr2-1_0861 Misfolding (PAS_chr2-1_0861_degradation_misfolding_n)
   PAS_chr2-1_0861_misfolding => PAS_chr2-1_0861_subunit  (nucleus)

9217. PAS_chr2-1_0863 folding into n (PAS_chr2-1_0863_folding_n)
   PAS_chr2-1_0863_peptide => PAS_chr2-1_0863_folding  (nucleus)

9218. PAS_chr2-1_0863 Misfolding (PAS_chr2-1_0863_misfold_n)
   PAS_chr2-1_0863_folding => PAS_chr2-1_0863_misfolding  (nucleus)

9219. PAS_chr2-1_0863 Misfolding (PAS_chr2-1_0863_degradation_misfolding_n)
   PAS_chr2-1_0863_misfolding => PAS_chr2-1_0863_subunit  (nucleus)

9220. PAS_chr2-2_0045 folding into n (PAS_chr2-2_0045_folding_n)
   PAS_chr2-2_0045_peptide => PAS_chr2-2_0045_folding  (nucleus)

9221. PAS_chr2-2_0045 Misfolding (PAS_chr2-2_0045_misfold_n)
   PAS_chr2-2_0045_folding => PAS_chr2-2_0045_misfolding  (nucleus)

9222. PAS_chr2-2_0045 Misfolding (PAS_chr2-2_0045_degradation_misfolding_n)
   PAS_chr2-2_0045_misfolding => PAS_chr2-2_0045_subunit  (nucleus)

9223. PAS_chr2-2_0055 folding into n (PAS_chr2-2_0055_folding_n)
   PAS_chr2-2_0055_peptide => PAS_chr2-2_0055_folding  (nucleus)

9224. PAS_chr2-2_0055 Misfolding (PAS_chr2-2_0055_misfold_n)
   PAS_chr2-2_0055_folding => PAS_chr2-2_0055_misfolding  (nucleus)

9225. PAS_chr2-2_0055 Misfolding (PAS_chr2-2_0055_degradation_misfolding_n)
   PAS_chr2-2_0055_misfolding => PAS_chr2-2_0055_subunit  (nucleus)

9226. PAS_chr2-2_0099 folding into n (PAS_chr2-2_0099_folding_n)
   PAS_chr2-2_0099_peptide => PAS_chr2-2_0099_folding  (nucleus)

9227. PAS_chr2-2_0099 Misfolding (PAS_chr2-2_0099_misfold_n)
   PAS_chr2-2_0099_folding => PAS_chr2-2_0099_misfolding  (nucleus)

9228. PAS_chr2-2_0099 Misfolding (PAS_chr2-2_0099_degradation_misfolding_n)
   PAS_chr2-2_0099_misfolding => PAS_chr2-2_0099_subunit  (nucleus)

9229. PAS_chr2-2_0129 folding into n (PAS_chr2-2_0129_folding_n)
   PAS_chr2-2_0129_peptide => PAS_chr2-2_0129_folding  (nucleus)

9230. PAS_chr2-2_0129 Misfolding (PAS_chr2-2_0129_misfold_n)
   PAS_chr2-2_0129_folding => PAS_chr2-2_0129_misfolding  (nucleus)

9231. PAS_chr2-2_0129 Misfolding (PAS_chr2-2_0129_degradation_misfolding_n)
   PAS_chr2-2_0129_misfolding => PAS_chr2-2_0129_subunit  (nucleus)

9232. PAS_chr2-2_0130 folding into n (PAS_chr2-2_0130_folding_n)
   PAS_chr2-2_0130_peptide => PAS_chr2-2_0130_folding  (nucleus)

9233. PAS_chr2-2_0130 Misfolding (PAS_chr2-2_0130_misfold_n)
   PAS_chr2-2_0130_folding => PAS_chr2-2_0130_misfolding  (nucleus)

9234. PAS_chr2-2_0130 Misfolding (PAS_chr2-2_0130_degradation_misfolding_n)
   PAS_chr2-2_0130_misfolding => PAS_chr2-2_0130_subunit  (nucleus)

9235. PAS_chr2-2_0196 folding into n (PAS_chr2-2_0196_folding_n)
   PAS_chr2-2_0196_peptide => PAS_chr2-2_0196_folding  (nucleus)

9236. PAS_chr2-2_0196 Misfolding (PAS_chr2-2_0196_misfold_n)
   PAS_chr2-2_0196_folding => PAS_chr2-2_0196_misfolding  (nucleus)

9237. PAS_chr2-2_0196 Misfolding (PAS_chr2-2_0196_degradation_misfolding_n)
   PAS_chr2-2_0196_misfolding => PAS_chr2-2_0196_subunit  (nucleus)

9238. PAS_chr2-2_0242 folding into n (PAS_chr2-2_0242_folding_n)
   PAS_chr2-2_0242_peptide => PAS_chr2-2_0242_folding  (nucleus)

9239. PAS_chr2-2_0242 Misfolding (PAS_chr2-2_0242_misfold_n)
   PAS_chr2-2_0242_folding => PAS_chr2-2_0242_misfolding  (nucleus)

9240. PAS_chr2-2_0242 Misfolding (PAS_chr2-2_0242_degradation_misfolding_n)
   PAS_chr2-2_0242_misfolding => PAS_chr2-2_0242_subunit  (nucleus)

9241. PAS_chr2-2_0379 folding into n (PAS_chr2-2_0379_folding_n)
   PAS_chr2-2_0379_peptide => PAS_chr2-2_0379_folding  (nucleus)

9242. PAS_chr2-2_0379 Misfolding (PAS_chr2-2_0379_misfold_n)
   PAS_chr2-2_0379_folding => PAS_chr2-2_0379_misfolding  (nucleus)

9243. PAS_chr2-2_0379 Misfolding (PAS_chr2-2_0379_degradation_misfolding_n)
   PAS_chr2-2_0379_misfolding => PAS_chr2-2_0379_subunit  (nucleus)

9244. PAS_chr3_0065 folding into n (PAS_chr3_0065_folding_n)
   PAS_chr3_0065_peptide => PAS_chr3_0065_folding  (nucleus)

9245. PAS_chr3_0065 Misfolding (PAS_chr3_0065_misfold_n)
   PAS_chr3_0065_folding => PAS_chr3_0065_misfolding  (nucleus)

9246. PAS_chr3_0065 Misfolding (PAS_chr3_0065_degradation_misfolding_n)
   PAS_chr3_0065_misfolding => PAS_chr3_0065_subunit  (nucleus)

9247. PAS_chr3_0094 folding into n (PAS_chr3_0094_folding_n)
   PAS_chr3_0094_peptide => PAS_chr3_0094_folding  (nucleus)

9248. PAS_chr3_0094 Misfolding (PAS_chr3_0094_misfold_n)
   PAS_chr3_0094_folding => PAS_chr3_0094_misfolding  (nucleus)

9249. PAS_chr3_0094 Misfolding (PAS_chr3_0094_degradation_misfolding_n)
   PAS_chr3_0094_misfolding => PAS_chr3_0094_subunit  (nucleus)

9250. PAS_chr3_0110 folding into n (PAS_chr3_0110_folding_n)
   PAS_chr3_0110_peptide => PAS_chr3_0110_folding  (nucleus)

9251. PAS_chr3_0110 Misfolding (PAS_chr3_0110_misfold_n)
   PAS_chr3_0110_folding => PAS_chr3_0110_misfolding  (nucleus)

9252. PAS_chr3_0110 Misfolding (PAS_chr3_0110_degradation_misfolding_n)
   PAS_chr3_0110_misfolding => PAS_chr3_0110_subunit  (nucleus)

9253. PAS_chr3_0131 folding into n (PAS_chr3_0131_folding_n)
   PAS_chr3_0131_peptide => PAS_chr3_0131_folding  (nucleus)

9254. PAS_chr3_0131 Misfolding (PAS_chr3_0131_misfold_n)
   PAS_chr3_0131_folding => PAS_chr3_0131_misfolding  (nucleus)

9255. PAS_chr3_0131 Misfolding (PAS_chr3_0131_degradation_misfolding_n)
   PAS_chr3_0131_misfolding => PAS_chr3_0131_subunit  (nucleus)

9256. PAS_chr3_0160 folding into n (PAS_chr3_0160_folding_n)
   PAS_chr3_0160_peptide => PAS_chr3_0160_folding  (nucleus)

9257. PAS_chr3_0160 Misfolding (PAS_chr3_0160_misfold_n)
   PAS_chr3_0160_folding => PAS_chr3_0160_misfolding  (nucleus)

9258. PAS_chr3_0160 Misfolding (PAS_chr3_0160_degradation_misfolding_n)
   PAS_chr3_0160_misfolding => PAS_chr3_0160_subunit  (nucleus)

9259. PAS_chr3_0207 folding into n (PAS_chr3_0207_folding_n)
   PAS_chr3_0207_peptide => PAS_chr3_0207_folding  (nucleus)

9260. PAS_chr3_0207 Misfolding (PAS_chr3_0207_misfold_n)
   PAS_chr3_0207_folding => PAS_chr3_0207_misfolding  (nucleus)

9261. PAS_chr3_0207 Misfolding (PAS_chr3_0207_degradation_misfolding_n)
   PAS_chr3_0207_misfolding => PAS_chr3_0207_subunit  (nucleus)

9262. PAS_chr3_0212 folding into n (PAS_chr3_0212_folding_n)
   PAS_chr3_0212_peptide => PAS_chr3_0212_folding  (nucleus)

9263. PAS_chr3_0212 Misfolding (PAS_chr3_0212_misfold_n)
   PAS_chr3_0212_folding => PAS_chr3_0212_misfolding  (nucleus)

9264. PAS_chr3_0212 Misfolding (PAS_chr3_0212_degradation_misfolding_n)
   PAS_chr3_0212_misfolding => PAS_chr3_0212_subunit  (nucleus)

9265. PAS_chr3_0240 folding into n (PAS_chr3_0240_folding_n)
   PAS_chr3_0240_peptide => PAS_chr3_0240_folding  (nucleus)

9266. PAS_chr3_0240 Misfolding (PAS_chr3_0240_misfold_n)
   PAS_chr3_0240_folding => PAS_chr3_0240_misfolding  (nucleus)

9267. PAS_chr3_0240 Misfolding (PAS_chr3_0240_degradation_misfolding_n)
   PAS_chr3_0240_misfolding => PAS_chr3_0240_subunit  (nucleus)

9268. PAS_chr3_0268 folding into n (PAS_chr3_0268_folding_n)
   PAS_chr3_0268_peptide => PAS_chr3_0268_folding  (nucleus)

9269. PAS_chr3_0268 Misfolding (PAS_chr3_0268_misfold_n)
   PAS_chr3_0268_folding => PAS_chr3_0268_misfolding  (nucleus)

9270. PAS_chr3_0268 Misfolding (PAS_chr3_0268_degradation_misfolding_n)
   PAS_chr3_0268_misfolding => PAS_chr3_0268_subunit  (nucleus)

9271. PAS_chr3_0290_degradation_misfolding_c
   PAS_chr3_0290_misfolding => PAS_chr3_0290_subunit  (cytoplasm)

9272. r_PAS_chr3_0290_subunit_degradation
   340 H2O + 340 ATP + PAS_chr3_0290_subunit => 340 H+ + 340 Phosphate + 7 L-Glutamine + 10 L-Glutamate + 340 ADP + 6 L-Methionine + 36 L-Serine + 14 L-Alanine + 9 L-Aspartate + 20 Glycine + 10 L-Asparagine + 20 L-Arginine + 2 L-Tryptophan + 13 L-Phenylalanine + 15 L-Lysine + 3 L-Tyrosine + 23 L-Threonine + 33 L-Leucine + 2 L-Histidine + 19 L-Valine + 12 L-Proline + 9 L-Isoleucine  (cytoplasm)

9273. PAS chr3 0290 OG M1 M8 GLNG Golgi N linked glycosylation I sec Och1p complex (PAS_chr3_0290_GLNG_Golgi_N_linked_glycosylation_I_sec_Och1p_complex)
   GDP-D-mannose + PAS_chr3_0290_OG_M1_M8 => GDP + PAS_chr3_0290_OG_M1_M8_GNG_G1  (Golgi)

9274. PAS chr3 0290 OG M1 M8 GLNG Golgi N linked glycosylation II sec MPOLI complex (PAS_chr3_0290_GLNG_Golgi_N_linked_glycosylation_II_sec_MPOLI_complex)
   1.8 GDP-D-mannose + PAS_chr3_0290_OG_M1_M8_GNG_G1 => 1.8 GDP + PAS_chr3_0290_OG_M1_M8_GNG_G2  (Golgi)

9275. PAS chr3 0290 OG M1 M8 GLNG Golgi N linked glycosylation III sec MPoLII complex (PAS_chr3_0290_GLNG_Golgi_N_linked_glycosylation_III_sec_MPoLII_complex)
   6 GDP-D-mannose + PAS_chr3_0290_OG_M1_M8_GNG_G2 => 6 GDP + PAS_chr3_0290_OG_M1_M8_GNG_G3  (Golgi)

9276. PAS chr3 0290 OG M1 M8 GLNG Golgi N linked glycosylation II sec Mnn2pA complex (PAS_chr3_0290_GLNG_Golgi_N_linked_glycosylation_II_sec_Mnn2pA_complex)
   0.2 GDP-D-mannose + PAS_chr3_0290_OG_M1_M8_GNG_G3 => 0.2 GDP + PAS_chr3_0290_OG_M1_M8_GNG_G4  (Golgi)

9277. PAS chr3 0290 OG M1 M8 GNG G4 GLOG Golgi O linked manosylation I sec KTR complex (PAS_chr3_0290_GLOG_Golgi_O_linked_manosylation_I_sec_KTR_complex)
   6 GDP-D-mannose + PAS_chr3_0290_OG_M1_M8_GNG_G4 => 6 GDP + PAS_chr3_0290_OG_M1_M8_GNG_G4_GOG_G1  (Golgi)

9278. PAS_chr3_0290_OG_M1_M8_GNG_G4_GOG_G1 Mature (PAS_chr3_0290_Mature)
   PAS_chr3_0290_OG_M1_M8_GNG_G4_GOG_G1 => PAS_chr3_0290_OG_M1_M8_GNG_G4_GOG_G1_mature  (Golgi)

9279. PAS chr3 0290 OG M1 M8 GLNG Golgi N linked glycosylation II sec Mnn2pB complex (PAS_chr3_0290_GLNG_Golgi_N_linked_glycosylation_II_sec_Mnn2pB_complex)
   0.2 GDP-D-mannose + PAS_chr3_0290_OG_M1_M8_GNG_G3 => 0.2 GDP + PAS_chr3_0290_OG_M1_M8_GNG_G4  (Golgi)

9280. PAS chr3 0290 OG M1 M8 GLNG Golgi N linked glycosylation II sec Mnn2pC complex (PAS_chr3_0290_GLNG_Golgi_N_linked_glycosylation_II_sec_Mnn2pC_complex)
   0.2 GDP-D-mannose + PAS_chr3_0290_OG_M1_M8_GNG_G3 => 0.2 GDP + PAS_chr3_0290_OG_M1_M8_GNG_G4  (Golgi)

9281. PAS_chr3_0344 folding into n (PAS_chr3_0344_folding_n)
   PAS_chr3_0344_peptide => PAS_chr3_0344_folding  (nucleus)

9282. PAS_chr3_0344 Misfolding (PAS_chr3_0344_misfold_n)
   PAS_chr3_0344_folding => PAS_chr3_0344_misfolding  (nucleus)

9283. PAS_chr3_0344 Misfolding (PAS_chr3_0344_degradation_misfolding_n)
   PAS_chr3_0344_misfolding => PAS_chr3_0344_subunit  (nucleus)

9284. PAS_chr3_0573 folding into n (PAS_chr3_0573_folding_n)
   PAS_chr3_0573_peptide => PAS_chr3_0573_folding  (nucleus)

9285. PAS_chr3_0573 Misfolding (PAS_chr3_0573_misfold_n)
   PAS_chr3_0573_folding => PAS_chr3_0573_misfolding  (nucleus)

9286. PAS_chr3_0573 Misfolding (PAS_chr3_0573_degradation_misfolding_n)
   PAS_chr3_0573_misfolding => PAS_chr3_0573_subunit  (nucleus)

9287. PAS_chr3_0681 folding into m (PAS_chr3_0681_folding_m)
   PAS_chr3_0681_peptide => PAS_chr3_0681_folding  (mitochondrion)

9288. PAS_chr3_0681 Misfolding (PAS_chr3_0681_misfold_m)
   PAS_chr3_0681_folding => PAS_chr3_0681_misfolding  (mitochondrion)

9289. PAS_chr3_0681 Misfolding (PAS_chr3_0681_degradation_misfolding_m)
   PAS_chr3_0681_misfolding => PAS_chr3_0681_subunit  (mitochondrion)

9290. PAS_chr3_0683 folding into n (PAS_chr3_0683_folding_n)
   PAS_chr3_0683_peptide => PAS_chr3_0683_folding  (nucleus)

9291. PAS_chr3_0683 Misfolding (PAS_chr3_0683_misfold_n)
   PAS_chr3_0683_folding => PAS_chr3_0683_misfolding  (nucleus)

9292. PAS_chr3_0683 Misfolding (PAS_chr3_0683_degradation_misfolding_n)
   PAS_chr3_0683_misfolding => PAS_chr3_0683_subunit  (nucleus)

9293. PAS_chr3_0684 folding into n (PAS_chr3_0684_folding_n)
   PAS_chr3_0684_peptide => PAS_chr3_0684_folding  (nucleus)

9294. PAS_chr3_0684 Misfolding (PAS_chr3_0684_misfold_n)
   PAS_chr3_0684_folding => PAS_chr3_0684_misfolding  (nucleus)

9295. PAS_chr3_0684 Misfolding (PAS_chr3_0684_degradation_misfolding_n)
   PAS_chr3_0684_misfolding => PAS_chr3_0684_subunit  (nucleus)

9296. PAS_chr3_0722 folding into n (PAS_chr3_0722_folding_n)
   PAS_chr3_0722_peptide => PAS_chr3_0722_folding  (nucleus)

9297. PAS_chr3_0722 Misfolding (PAS_chr3_0722_misfold_n)
   PAS_chr3_0722_folding => PAS_chr3_0722_misfolding  (nucleus)

9298. PAS_chr3_0722 Misfolding (PAS_chr3_0722_degradation_misfolding_n)
   PAS_chr3_0722_misfolding => PAS_chr3_0722_subunit  (nucleus)

9299. PAS_chr3_0738 folding into n (PAS_chr3_0738_folding_n)
   PAS_chr3_0738_peptide => PAS_chr3_0738_folding  (nucleus)

9300. PAS_chr3_0738 Misfolding (PAS_chr3_0738_misfold_n)
   PAS_chr3_0738_folding => PAS_chr3_0738_misfolding  (nucleus)

9301. PAS_chr3_0738 Misfolding (PAS_chr3_0738_degradation_misfolding_n)
   PAS_chr3_0738_misfolding => PAS_chr3_0738_subunit  (nucleus)

9302. PAS_chr3_0757 folding into n (PAS_chr3_0757_folding_n)
   PAS_chr3_0757_peptide => PAS_chr3_0757_folding  (nucleus)

9303. PAS_chr3_0757 Misfolding (PAS_chr3_0757_misfold_n)
   PAS_chr3_0757_folding => PAS_chr3_0757_misfolding  (nucleus)

9304. PAS_chr3_0757 Misfolding (PAS_chr3_0757_degradation_misfolding_n)
   PAS_chr3_0757_misfolding => PAS_chr3_0757_subunit  (nucleus)

9305. PAS_chr3_0782 folding into n (PAS_chr3_0782_folding_n)
   PAS_chr3_0782_peptide => PAS_chr3_0782_folding  (nucleus)

9306. PAS_chr3_0782 Misfolding (PAS_chr3_0782_misfold_n)
   PAS_chr3_0782_folding => PAS_chr3_0782_misfolding  (nucleus)

9307. PAS_chr3_0782 Misfolding (PAS_chr3_0782_degradation_misfolding_n)
   PAS_chr3_0782_misfolding => PAS_chr3_0782_subunit  (nucleus)

9308. PAS_chr3_0785 folding into n (PAS_chr3_0785_folding_n)
   PAS_chr3_0785_peptide => PAS_chr3_0785_folding  (nucleus)

9309. PAS_chr3_0785 Misfolding (PAS_chr3_0785_misfold_n)
   PAS_chr3_0785_folding => PAS_chr3_0785_misfolding  (nucleus)

9310. PAS_chr3_0785 Misfolding (PAS_chr3_0785_degradation_misfolding_n)
   PAS_chr3_0785_misfolding => PAS_chr3_0785_subunit  (nucleus)

9311. PAS_chr3_0818 folding into n (PAS_chr3_0818_folding_n)
   PAS_chr3_0818_peptide => PAS_chr3_0818_folding  (nucleus)

9312. PAS_chr3_0818 Misfolding (PAS_chr3_0818_misfold_n)
   PAS_chr3_0818_folding => PAS_chr3_0818_misfolding  (nucleus)

9313. PAS_chr3_0818 Misfolding (PAS_chr3_0818_degradation_misfolding_n)
   PAS_chr3_0818_misfolding => PAS_chr3_0818_subunit  (nucleus)

9314. PAS_chr3_0846 folding into n (PAS_chr3_0846_folding_n)
   PAS_chr3_0846_peptide => PAS_chr3_0846_folding  (nucleus)

9315. PAS_chr3_0846 Misfolding (PAS_chr3_0846_misfold_n)
   PAS_chr3_0846_folding => PAS_chr3_0846_misfolding  (nucleus)

9316. PAS_chr3_0846 Misfolding (PAS_chr3_0846_degradation_misfolding_n)
   PAS_chr3_0846_misfolding => PAS_chr3_0846_subunit  (nucleus)

9317. PAS_chr3_0903 folding into n (PAS_chr3_0903_folding_n)
   PAS_chr3_0903_peptide => PAS_chr3_0903_folding  (nucleus)

9318. PAS_chr3_0903 Misfolding (PAS_chr3_0903_misfold_n)
   PAS_chr3_0903_folding => PAS_chr3_0903_misfolding  (nucleus)

9319. PAS_chr3_0903 Misfolding (PAS_chr3_0903_degradation_misfolding_n)
   PAS_chr3_0903_misfolding => PAS_chr3_0903_subunit  (nucleus)

9320. PAS_chr3_0991 folding into n (PAS_chr3_0991_folding_n)
   PAS_chr3_0991_peptide => PAS_chr3_0991_folding  (nucleus)

9321. PAS_chr3_0991 Misfolding (PAS_chr3_0991_misfold_n)
   PAS_chr3_0991_folding => PAS_chr3_0991_misfolding  (nucleus)

9322. PAS_chr3_0991 Misfolding (PAS_chr3_0991_degradation_misfolding_n)
   PAS_chr3_0991_misfolding => PAS_chr3_0991_subunit  (nucleus)

9323. PAS_chr3_1036 folding into n (PAS_chr3_1036_folding_n)
   PAS_chr3_1036_peptide => PAS_chr3_1036_folding  (nucleus)

9324. PAS_chr3_1036 Misfolding (PAS_chr3_1036_misfold_n)
   PAS_chr3_1036_folding => PAS_chr3_1036_misfolding  (nucleus)

9325. PAS_chr3_1036 Misfolding (PAS_chr3_1036_degradation_misfolding_n)
   PAS_chr3_1036_misfolding => PAS_chr3_1036_subunit  (nucleus)

9326. PAS_chr3_1041 folding into n (PAS_chr3_1041_folding_n)
   PAS_chr3_1041_peptide => PAS_chr3_1041_folding  (nucleus)

9327. PAS_chr3_1041 Misfolding (PAS_chr3_1041_misfold_n)
   PAS_chr3_1041_folding => PAS_chr3_1041_misfolding  (nucleus)

9328. PAS_chr3_1041 Misfolding (PAS_chr3_1041_degradation_misfolding_n)
   PAS_chr3_1041_misfolding => PAS_chr3_1041_subunit  (nucleus)

9329. PAS_chr3_1103 folding into n (PAS_chr3_1103_folding_n)
   PAS_chr3_1103_peptide => PAS_chr3_1103_folding  (nucleus)

9330. PAS_chr3_1103 Misfolding (PAS_chr3_1103_misfold_n)
   PAS_chr3_1103_folding => PAS_chr3_1103_misfolding  (nucleus)

9331. PAS_chr3_1103 Misfolding (PAS_chr3_1103_degradation_misfolding_n)
   PAS_chr3_1103_misfolding => PAS_chr3_1103_subunit  (nucleus)

9332. PAS_chr3_1118 folding into n (PAS_chr3_1118_folding_n)
   PAS_chr3_1118_peptide => PAS_chr3_1118_folding  (nucleus)

9333. PAS_chr3_1118 Misfolding (PAS_chr3_1118_misfold_n)
   PAS_chr3_1118_folding => PAS_chr3_1118_misfolding  (nucleus)

9334. PAS_chr3_1118 Misfolding (PAS_chr3_1118_degradation_misfolding_n)
   PAS_chr3_1118_misfolding => PAS_chr3_1118_subunit  (nucleus)

9335. PAS_chr3_1129 folding into n (PAS_chr3_1129_folding_n)
   PAS_chr3_1129_peptide => PAS_chr3_1129_folding  (nucleus)

9336. PAS_chr3_1129 Misfolding (PAS_chr3_1129_misfold_n)
   PAS_chr3_1129_folding => PAS_chr3_1129_misfolding  (nucleus)

9337. PAS_chr3_1129 Misfolding (PAS_chr3_1129_degradation_misfolding_n)
   PAS_chr3_1129_misfolding => PAS_chr3_1129_subunit  (nucleus)

9338. PAS_chr4_0030 folding into n (PAS_chr4_0030_folding_n)
   PAS_chr4_0030_peptide => PAS_chr4_0030_folding  (nucleus)

9339. PAS_chr4_0030 Misfolding (PAS_chr4_0030_misfold_n)
   PAS_chr4_0030_folding => PAS_chr4_0030_misfolding  (nucleus)

9340. PAS_chr4_0030 Misfolding (PAS_chr4_0030_degradation_misfolding_n)
   PAS_chr4_0030_misfolding => PAS_chr4_0030_subunit  (nucleus)

9341. PAS_chr4_0105 folding into n (PAS_chr4_0105_folding_n)
   PAS_chr4_0105_peptide => PAS_chr4_0105_folding  (nucleus)

9342. PAS_chr4_0105 Misfolding (PAS_chr4_0105_misfold_n)
   PAS_chr4_0105_folding => PAS_chr4_0105_misfolding  (nucleus)

9343. PAS_chr4_0105 Misfolding (PAS_chr4_0105_degradation_misfolding_n)
   PAS_chr4_0105_misfolding => PAS_chr4_0105_subunit  (nucleus)

9344. PAS_chr4_0185 folding into n (PAS_chr4_0185_folding_n)
   PAS_chr4_0185_peptide => PAS_chr4_0185_folding  (nucleus)

9345. PAS_chr4_0185 Misfolding (PAS_chr4_0185_misfold_n)
   PAS_chr4_0185_folding => PAS_chr4_0185_misfolding  (nucleus)

9346. PAS_chr4_0185 Misfolding (PAS_chr4_0185_degradation_misfolding_n)
   PAS_chr4_0185_misfolding => PAS_chr4_0185_subunit  (nucleus)

9347. PAS_chr4_0231 folding into n (PAS_chr4_0231_folding_n)
   PAS_chr4_0231_peptide => PAS_chr4_0231_folding  (nucleus)

9348. PAS_chr4_0231 Misfolding (PAS_chr4_0231_misfold_n)
   PAS_chr4_0231_folding => PAS_chr4_0231_misfolding  (nucleus)

9349. PAS_chr4_0231 Misfolding (PAS_chr4_0231_degradation_misfolding_n)
   PAS_chr4_0231_misfolding => PAS_chr4_0231_subunit  (nucleus)

9350. PAS_chr4_0258 folding into n (PAS_chr4_0258_folding_n)
   PAS_chr4_0258_peptide => PAS_chr4_0258_folding  (nucleus)

9351. PAS_chr4_0258 Misfolding (PAS_chr4_0258_misfold_n)
   PAS_chr4_0258_folding => PAS_chr4_0258_misfolding  (nucleus)

9352. PAS_chr4_0258 Misfolding (PAS_chr4_0258_degradation_misfolding_n)
   PAS_chr4_0258_misfolding => PAS_chr4_0258_subunit  (nucleus)

9353. PAS_chr4_0278 folding into n (PAS_chr4_0278_folding_n)
   PAS_chr4_0278_peptide => PAS_chr4_0278_folding  (nucleus)

9354. PAS_chr4_0278 Misfolding (PAS_chr4_0278_misfold_n)
   PAS_chr4_0278_folding => PAS_chr4_0278_misfolding  (nucleus)

9355. PAS_chr4_0278 Misfolding (PAS_chr4_0278_degradation_misfolding_n)
   PAS_chr4_0278_misfolding => PAS_chr4_0278_subunit  (nucleus)

9356. PAS_chr4_0299 folding into n (PAS_chr4_0299_folding_n)
   PAS_chr4_0299_peptide => PAS_chr4_0299_folding  (nucleus)

9357. PAS_chr4_0299 Misfolding (PAS_chr4_0299_misfold_n)
   PAS_chr4_0299_folding => PAS_chr4_0299_misfolding  (nucleus)

9358. PAS_chr4_0299 Misfolding (PAS_chr4_0299_degradation_misfolding_n)
   PAS_chr4_0299_misfolding => PAS_chr4_0299_subunit  (nucleus)

9359. PAS_chr4_0423 folding into n (PAS_chr4_0423_folding_n)
   PAS_chr4_0423_peptide => PAS_chr4_0423_folding  (nucleus)

9360. PAS_chr4_0423 Misfolding (PAS_chr4_0423_misfold_n)
   PAS_chr4_0423_folding => PAS_chr4_0423_misfolding  (nucleus)

9361. PAS_chr4_0423 Misfolding (PAS_chr4_0423_degradation_misfolding_n)
   PAS_chr4_0423_misfolding => PAS_chr4_0423_subunit  (nucleus)

9362. PAS_chr4_0464 folding into n (PAS_chr4_0464_folding_n)
   PAS_chr4_0464_peptide => PAS_chr4_0464_folding  (nucleus)

9363. PAS_chr4_0464 Misfolding (PAS_chr4_0464_misfold_n)
   PAS_chr4_0464_folding => PAS_chr4_0464_misfolding  (nucleus)

9364. PAS_chr4_0464 Misfolding (PAS_chr4_0464_degradation_misfolding_n)
   PAS_chr4_0464_misfolding => PAS_chr4_0464_subunit  (nucleus)

9365. PAS_chr4_0512 folding into n (PAS_chr4_0512_folding_n)
   PAS_chr4_0512_peptide => PAS_chr4_0512_folding  (nucleus)

9366. PAS_chr4_0512 Misfolding (PAS_chr4_0512_misfold_n)
   PAS_chr4_0512_folding => PAS_chr4_0512_misfolding  (nucleus)

9367. PAS_chr4_0512 Misfolding (PAS_chr4_0512_degradation_misfolding_n)
   PAS_chr4_0512_misfolding => PAS_chr4_0512_subunit  (nucleus)

9368. PAS_chr4_0547 folding into n (PAS_chr4_0547_folding_n)
   PAS_chr4_0547_peptide => PAS_chr4_0547_folding  (nucleus)

9369. PAS_chr4_0547 Misfolding (PAS_chr4_0547_misfold_n)
   PAS_chr4_0547_folding => PAS_chr4_0547_misfolding  (nucleus)

9370. PAS_chr4_0547 Misfolding (PAS_chr4_0547_degradation_misfolding_n)
   PAS_chr4_0547_misfolding => PAS_chr4_0547_subunit  (nucleus)

9371. PAS_chr4_0661 folding into n (PAS_chr4_0661_folding_n)
   PAS_chr4_0661_peptide => PAS_chr4_0661_folding  (nucleus)

9372. PAS_chr4_0661 Misfolding (PAS_chr4_0661_misfold_n)
   PAS_chr4_0661_folding => PAS_chr4_0661_misfolding  (nucleus)

9373. PAS_chr4_0661 Misfolding (PAS_chr4_0661_degradation_misfolding_n)
   PAS_chr4_0661_misfolding => PAS_chr4_0661_subunit  (nucleus)

9374. PAS_chr4_0667 folding into n (PAS_chr4_0667_folding_n)
   PAS_chr4_0667_peptide => PAS_chr4_0667_folding  (nucleus)

9375. PAS_chr4_0667 Misfolding (PAS_chr4_0667_misfold_n)
   PAS_chr4_0667_folding => PAS_chr4_0667_misfolding  (nucleus)

9376. PAS_chr4_0667 Misfolding (PAS_chr4_0667_degradation_misfolding_n)
   PAS_chr4_0667_misfolding => PAS_chr4_0667_subunit  (nucleus)

9377. PAS_chr4_0701 folding into n (PAS_chr4_0701_folding_n)
   PAS_chr4_0701_peptide => PAS_chr4_0701_folding  (nucleus)

9378. PAS_chr4_0701 Misfolding (PAS_chr4_0701_misfold_n)
   PAS_chr4_0701_folding => PAS_chr4_0701_misfolding  (nucleus)

9379. PAS_chr4_0701 Misfolding (PAS_chr4_0701_degradation_misfolding_n)
   PAS_chr4_0701_misfolding => PAS_chr4_0701_subunit  (nucleus)

9380. PAS_chr4_0716 folding into n (PAS_chr4_0716_folding_n)
   PAS_chr4_0716_peptide => PAS_chr4_0716_folding  (nucleus)

9381. PAS_chr4_0716 Misfolding (PAS_chr4_0716_misfold_n)
   PAS_chr4_0716_folding => PAS_chr4_0716_misfolding  (nucleus)

9382. PAS_chr4_0716 Misfolding (PAS_chr4_0716_degradation_misfolding_n)
   PAS_chr4_0716_misfolding => PAS_chr4_0716_subunit  (nucleus)

9383. PAS_chr4_0717 folding into n (PAS_chr4_0717_folding_n)
   PAS_chr4_0717_peptide => PAS_chr4_0717_folding  (nucleus)

9384. PAS_chr4_0717 Misfolding (PAS_chr4_0717_misfold_n)
   PAS_chr4_0717_folding => PAS_chr4_0717_misfolding  (nucleus)

9385. PAS_chr4_0717 Misfolding (PAS_chr4_0717_degradation_misfolding_n)
   PAS_chr4_0717_misfolding => PAS_chr4_0717_subunit  (nucleus)

9386. PAS_chr4_0728 folding into n (PAS_chr4_0728_folding_n)
   PAS_chr4_0728_peptide => PAS_chr4_0728_folding  (nucleus)

9387. PAS_chr4_0728 Misfolding (PAS_chr4_0728_misfold_n)
   PAS_chr4_0728_folding => PAS_chr4_0728_misfolding  (nucleus)

9388. PAS_chr4_0728 Misfolding (PAS_chr4_0728_degradation_misfolding_n)
   PAS_chr4_0728_misfolding => PAS_chr4_0728_subunit  (nucleus)

9389. PAS_chr4_0742 folding into n (PAS_chr4_0742_folding_n)
   PAS_chr4_0742_peptide => PAS_chr4_0742_folding  (nucleus)

9390. PAS_chr4_0742 Misfolding (PAS_chr4_0742_misfold_n)
   PAS_chr4_0742_folding => PAS_chr4_0742_misfolding  (nucleus)

9391. PAS_chr4_0742 Misfolding (PAS_chr4_0742_degradation_misfolding_n)
   PAS_chr4_0742_misfolding => PAS_chr4_0742_subunit  (nucleus)

9392. PAS_chr4_0750 folding into n (PAS_chr4_0750_folding_n)
   PAS_chr4_0750_peptide => PAS_chr4_0750_folding  (nucleus)

9393. PAS_chr4_0750 Misfolding (PAS_chr4_0750_misfold_n)
   PAS_chr4_0750_folding => PAS_chr4_0750_misfolding  (nucleus)

9394. PAS_chr4_0750 Misfolding (PAS_chr4_0750_degradation_misfolding_n)
   PAS_chr4_0750_misfolding => PAS_chr4_0750_subunit  (nucleus)

9395. PAS_chr4_0761 folding into n (PAS_chr4_0761_folding_n)
   PAS_chr4_0761_peptide => PAS_chr4_0761_folding  (nucleus)

9396. PAS_chr4_0761 Misfolding (PAS_chr4_0761_misfold_n)
   PAS_chr4_0761_folding => PAS_chr4_0761_misfolding  (nucleus)

9397. PAS_chr4_0761 Misfolding (PAS_chr4_0761_degradation_misfolding_n)
   PAS_chr4_0761_misfolding => PAS_chr4_0761_subunit  (nucleus)

9398. PAS_chr4_0803 folding into n (PAS_chr4_0803_folding_n)
   PAS_chr4_0803_peptide => PAS_chr4_0803_folding  (nucleus)